AGORA 1.03 Providencia rettgeri DSM 1131: Vitamin B12 metabolism
Organism: Providencia rettgeri DSM 1131
8 reactions and 4 genes.

1. Cobinamide adenyltransferase, EC 2.5.1.17
   ATP + Cobinamide + H+ <=> Adenosyl cobinamide + triphosphate(5-)  (cytosol)
   Genes: 521000.6.peg.1832

2. cob(I)alamin adenosyltransferase, EC 2.5.1.17
   ATP + Cob(I)alamin + H+ <=> Adenosylcobalamin + triphosphate(5-)  (cytosol)
   Genes: 521000.6.peg.1832

3. Oxygen Independent coproporphyrinogen-III oxidase, EC 1.3.98.3, 1.3.99.22
   2 S-Adenosyl-L-methionine + Coproporphyrinogen III => 2 CO2 + 2 5-Deoxyadenosine + 2 L-methionine + Protoporphyrinogen IX  (cytosol)
   Genes: 521000.6.peg.1331

4. protoporphyrinogen oxidase (anaerobic), EC 1.3.3.4
   3 Fumarate + Protoporphyrinogen IX => Protoporphyrin + 3 Succinate  (cytosol)
   Genes: 521000.6.peg.2702

5. cob(I)yrinic acid a,c-diamide adenosyltransferase, EC 2.5.1.17
   ATP + Cob(I)yrinate a,c diamide + H+ => Adenosyl cobyrinate diamide + triphosphate(5-)  (cytosol)
   Genes: 521000.6.peg.1832

6. uroporphyrinogen methyltransferase, EC 2.1.1.107
   2 S-Adenosyl-L-methionine + Uroporphyrinogen III => 2 S-Adenosyl-L-homocysteine + dihydrosirohydrochlorin + H+  (cytosol)
   Genes: 521000.6.peg.1004

7. sirohydrochlorin dehydrogenase (NAD), EC 1.3.1.76
   dihydrosirohydrochlorin + NAD+ => H+ + NADH + sirohydrochlorin  (cytosol)
   Genes: 521000.6.peg.1004 or 521000.6.peg.1004

8. sirohydrochlorin ferrochelatase, EC 4.99.1.4
   Fe2+ + sirohydrochlorin => 3 H+ + Siroheme  (cytosol)
   Genes: 521000.6.peg.1004